Dyadobacter_sp_SG02 (AuReMe/HoloInteract): formaldehyde oxidation I
Organism: Dyadobacter sp. SG02
3 reactions and 4 genes.

1. glucose-6-phosphate dehydrogenase
   D-glucopyranose 6-phosphate + NADP+ -> 6-phospho D-glucono-1,5-lactone + NADPH + H+  (cytosol)
   Genes: BMW93_RS01595

2. 6-phosphogluconolactonase
   6-phospho D-glucono-1,5-lactone + H2O -> H+ + D-gluconate 6-phosphate  (cytosol)
   Genes: (BMW93_RS01590) or (BMW93_RS05360)

3. glucose-6-phosphate isomerase
   α-D-glucose 6-phosphate <-> β-D-fructofuranose 6-phosphate  (cytosol)
   Genes: BMW93_RS13485

Genes: BMW93_RS01590, BMW93_RS05360, BMW93_RS01595, BMW93_RS13485